585528.15 (emmamglass/bacterialvaginosis_interactions): Purine metabolism
Organism: Gardnerella vaginalis ATCC 14018 = JCM 11026
61 reactions and 52 genes.
The model file names no subsystems; reactions are grouped by the subsystem or pathway that their identifiers have in BiGG, VMH, KEGG or MetaCyc, so a group may be only a fragment of its pathway.
Identifiers like gvg:HMPREF0421_20854 are KEGG genes, often of other species, which seem to stand in for this genome's matching genes.

1. 1-(5'-Phosphoribosyl)-5-Amino-4-Imidazolecarboxamide:Pyrophosphate Phosphoribosyltransferase, EC 2.4.2.7
   5-Amino-4-imidazolecarboxyamide + PRPP -> AICAR + PPi + H+  (cytosol)
   Genes: gvg:HMPREF0421_20854 or syf:Synpcc7942_2454

2. 10-Formyltetrahydrofolate:5'-phosphoribosyl-5-amino-4-, EC 2.1.2.3
   10-Formyltetrahydrofolate + AICAR <-> FAICAR + Tetrahydrofolate  (cytosol)
   Genes: gvg:HMPREF0421_20852

3. Phosphoribosylglycinamide Formyltransferase, EC 2.1.2.2
   10-Formyltetrahydrofolate + GAR <-> H+ + Tetrahydrofolate + N-Formyl-GAR  (cytosol)
   Genes: gvg:HMPREF0421_20872

4. Phosphoribosylformylglycinamidine Synthase, EC 6.3.5.3
   H2O + ATP + L-Glutamine + N-Formyl-GAR -> 5'-Phosphoribosylformylglycinamidine + ADP + Phosphate + L-Glutamate + H+  (cytosol)
   Genes: gvg:HMPREF0421_20874

5. Phosphoribosylformylglycinamidine Cyclo-Ligase, EC 6.3.3.1
   ATP + 5'-Phosphoribosylformylglycinamidine <-> ADP + Phosphate + H+ + AIR  (cytosol)
   Genes: clt:CM240_2724 or gvh:HMPREF9231_0692

6. 5-Amino-1-(5-Phospho-D-Ribosyl)Imidazole:Carbon-Dioxide Ligase (Adp-Forming), EC 6.3.4.18
   AIR + ATP + H2CO3 -> 5-phosphoribosyl-5-carboxyaminoimidazole + ADP + Phosphate + 2 H+  (cytosol)
   Genes: gvg:HMPREF0421_20882

7. IMP 1,2-hydrolase (decyclizing), EC 2.1.2.3, 3.5.4.10
   FAICAR -> H2O + IMP  (cytosol)
   Genes: gvg:HMPREF0421_20852

8. IMP dehydrogenase, EC 1.1.1.205
   H2O + NAD + IMP <-> NADH + H+ + XMP  (cytosol)
   Genes: gvg:HMPREF0421_20803 or gvg:HMPREF0421_20943

9. Gmp Synthetase, EC 6.3.4.1, 6.3.5.2
   ATP + NH3 + XMP -> PPi + AMP + 3 H+ + GMP  (cytosol)
   Genes: gvg:HMPREF0421_20578

10. Guanylate Kinase, EC 2.7.4.8
   ATP + H+ + GMP <-> ADP + GDP  (cytosol)
   Genes: gvg:HMPREF0421_20760

11. 5'-AMP nucleotidase, EC 3.1.3.5
   H2O + GMP <-> Phosphate + Guanosine  (cytosol)
   Genes: bih:BIP78_1623

12. Guanosine ribohydrolase, EC 3.2.2.1
   Guanosine + H2O <-> Guanine + beta-D-Ribofuranose  (cytosol)
   Genes: gvg:HMPREF0421_20900 or gvg:HMPREF0421_21146 or gvh:HMPREF9231_1032

13. Diphosphate 5-Phospho-Alpha-D-Ribosyltransferase, EC 2.4.2.22, 2.4.2.7, 2.4.2.8
   Guanine + PRPP -> GMP + PPi + H+  (cytosol)
   Genes: gvg:HMPREF0421_20854 or gvg:HMPREF0421_20441 or syf:Synpcc7942_2454 or gvh:HMPREF9231_0433

14. Inosinase, EC 3.2.2.1, 3.2.2.2
   Inosine + H2O <-> HYXN + beta-D-Ribofuranose  (cytosol)
   Genes: gvg:HMPREF0421_20900 or gvg:HMPREF0421_21146 or gvh:HMPREF9231_1032

15. Hypoxanthine Phosphoribosyltransferase, EC 2.4.2.8
   HYXN + PRPP -> IMP + PPi + H+  (cytosol)
   Genes: gvg:HMPREF0421_20441

16. ADENYLOSUCCINATE-SYNTHASE-RXN, EC 6.3.4.4
   GTP + L-Aspartate + IMP -> Adenylosuccinate + Phosphate + GDP + 2 H+  (cytosol)
   Genes: gvg:HMPREF0421_20055

17. 6-N-(1,2-dicarboxyethyl)AMP AMP-lyase, EC 4.3.2.2
   Adenylosuccinate <-> AMP + Fumarate  (cytosol)
   Genes: gvg:HMPREF0421_20644

18. 6-N-(1,2-Dicarboxyethyl)Amp Amp-Lyase, EC 4.3.2.2
   SAICAR <-> Fumarate + AICAR  (cytosol)
   Genes: gvg:HMPREF0421_20644

19. 5'-AMP nucleotidase, EC 3.1.3.5, 3.1.3.99
   H2O + IMP <-> Phosphate + Inosine  (cytosol)
   Genes: bih:BIP78_1623

20. N-Ribosyladenine Ribohydrolase, EC 3.2.2.1, 3.2.2.7
   Adenosine + H2O <-> Adenine + beta-D-Ribofuranose  (cytosol)
   Genes: gvg:HMPREF0421_20900 or gvg:HMPREF0421_21146 or gvh:HMPREF9231_1032

21. ADENPRIBOSYLTRAN-RXN, EC 2.4.2.7, 2.4.2.8
   PRPP + Adenine -> PPi + AMP + H+  (cytosol)
   Genes: gvg:HMPREF0421_20854 or gvg:HMPREF0421_20441 or syf:Synpcc7942_2454

22. Amp Phosphoribohydrolase, EC 3.2.2.4
   H2O + AMP <-> alpha-D-Ribose 5-phosphate + Adenine  (cytosol)
   Genes: prag:EKN56_03970

23. GMP synthase, EC 6.3.5.2
   H2O + ATP + L-Glutamine + XMP -> PPi + AMP + L-Glutamate + 3 H+ + GMP  (cytosol)
   Genes: gvg:HMPREF0421_20578

24. Xanthosine 5'-Phosphate Phosphohydrolase, EC 3.1.3.5
   H2O + XMP -> Phosphate + Xanthosine  (cytosol)
   Genes: bih:BIP78_1623

25. RXN0-363, EC 3.2.2.1, 3.2.2.8
   Xanthosine + H2O <-> D-Ribose + XAN  (cytosol)
   Genes: gvg:HMPREF0421_20900 or gvg:HMPREF0421_21146 or gvh:HMPREF9231_1032

26. Xmp:Pyrophosphate Phosphoribosyltransferase, EC 2.4.2.22, 2.4.2.8
   XAN + PRPP -> XMP + PPi + H+  (cytosol)
   Genes: gvg:HMPREF0421_20441 or gvh:HMPREF9231_0433

27. GTP:pyruvate 2-O-phosphotransferase, EC 2.7.1.40
   GDP + Phosphoenolpyruvate + H+ <-> Pyruvate + GTP  (cytosol)
   Genes: gvg:HMPREF0421_20976

28. dATP:pyruvate O2-phosphotransferase, EC 2.7.1.40
   dGDP + Phosphoenolpyruvate + H+ <-> dGTP + Pyruvate  (cytosol)
   Genes: gvg:HMPREF0421_20976

29. dATP:pyruvate 2-O-phosphotransferase, EC 2.7.1.40
   dADP + Phosphoenolpyruvate + H+ <-> dATP + Pyruvate  (cytosol)
   Genes: gvg:HMPREF0421_20976

30. 2'-Deoxyguanosine 5'-triphosphate diphosphohydrolase, EC 3.6.1.-, 3.6.1.19
   H2O + dGTP -> PPi + 2 H+ + dGMP  (cytosol)
   Genes: hadh:FRZ61_49710 or gvg:HMPREF0421_20398 or cst:CLOST_0588

31. Dgmp Phosphotransferase, EC 2.7.4.12, 2.7.4.8
   dGMP + ATP + H+ <-> ADP + dGDP  (cytosol)
   Genes: gvg:HMPREF0421_20760

32. 2'-Deoxyguanosine 5'-diphosphate:oxidized-thioredoxin, EC 1.17.4.1
   GDP + trdrd <-> H2O + dGDP + trdox  (cytosol)
   Genes: gvg:HMPREF0421_21332 or mev:Metev_0772 or gvg:HMPREF0421_21333

33. 2'-Deoxyadenosine 5'-diphosphate:oxidized-thioredoxin, EC 1.17.4.1
   ADP + trdrd <-> H2O + dADP + trdox  (cytosol)
   Genes: gvg:HMPREF0421_21332 or mev:Metev_0772 or gvg:HMPREF0421_21333

34. Atp:Damp Phosphotransferase, EC 2.7.4.11, 2.7.4.3
   dAMP + ATP + H+ <-> ADP + dADP  (cytosol)
   Genes: gvg:HMPREF0421_21262

35. 2'-Deoxyguanosine 5'-monophosphate phosphohydrolase, EC 3.1.3.5
   H2O + dGMP -> Phosphate + Deoxyguanosine  (cytosol)
   Genes: bih:BIP78_1623

36. dGTP triphosphohydrolase, EC 3.1.5.1
   H2O + dGTP <-> Deoxyguanosine + Triphosphate + H+  (cytosol)
   Genes: gvg:HMPREF0421_20910

37. Glutamine Ribosylpyrophosphate 5-Phosphate Amidotransferase, EC 2.4.2.14
   H2O + L-Glutamine + PRPP -> 5-Phosphoribosylamine + PPi + L-Glutamate + H+  (cytosol)
   Genes: gvg:HMPREF0421_20875

38. Phosphoribosylglycinamide Synthetase, EC 6.3.4.13
   ATP + Glycine + 5-Phosphoribosylamine -> ADP + Phosphate + H+ + GAR  (cytosol)
   Genes: gvg:HMPREF0421_20877

39. 3.6.4.9-RXN, EC 3.6.1.15, 3.6.1.3, 3.6.1.5
   H2O + ATP -> ADP + Phosphate + H+  (cytosol)
   Genes: cben:EG339_12470 or cki:Calkr_2296 or cmq:B840_02390

40. Adenylate Cyclase, Nucleus, EC 4.6.1.1
   ATP -> cAMP + PPi + H+  (cytosol)
   Genes: aba:Acid345_2395 or ter:Tery_3412 or arp:NIES39_A07050 or teh:GKE56_07695

41. Guanylate Cyclase, Nucleus, EC 4.6.1.1, 4.6.1.2
   GTP -> cGMP + PPi + H+  (cytosol)
   Genes: aba:Acid345_2395 or ter:Tery_3412 or arp:NIES39_A07050 or teh:GKE56_07695

42. Sulfate Adenylyltransferase, EC 2.7.7.4
   APS + PPi -> ATP + Sulfate  (cytosol)
   Genes: abq:ABAZ39_06030 or azt:TSH58p_03810 or gak:X907_0578 or rpe:RPE_1761 or pmob:HG718_01310

43. Adenylylsulfate Kinase, EC 2.7.1.25
   ATP + APS <-> 3-phosphoadenylylsulfate + ADP + H+  (cytosol)
   Genes: abq:ABAZ39_06030 or azt:TSH58p_03810 or gak:X907_0578 or rpe:RPE_1761 or pmob:HG718_01310

44. 2'-Deoxyinosine-5'-triphosphate pyrophosphohydrolase, EC 3.6.1.-, 3.6.1.19
   dITP + H2O -> dIMP + PPi + 2 H+  (cytosol)
   Genes: hadh:FRZ61_49710 or gvg:HMPREF0421_20398 or cst:CLOST_0588

45. GTP diphosphohydrolase (diphosphate-forming), EC 3.6.1.19, 3.6.1.8
   H2O + GTP -> PPi + 2 H+ + GMP  (cytosol)
   Genes: hadh:FRZ61_49710 or gvg:HMPREF0421_20398 or cst:CLOST_0588

46. Inosine 5'-triphosphate pyrophosphohydrolase, EC 3.6.1.-, 3.6.1.19, 3.6.1.8
   ITP + H2O -> PPi + 2 H+ + IMP  (cytosol)
   Genes: hadh:FRZ61_49710 or gvg:HMPREF0421_20398 or cst:CLOST_0588

47. Adenylokinase, EC 2.7.4.3
   ATP + AMP + H+ <-> 2 ADP  (cytosol)
   Genes: gvg:HMPREF0421_21262

48. P1,P4-Bis(5'-nucleosyl)-tetraphosphate nucleotidohydrolase, EC 3.6.1.17
   XppppX + H2O -> H+ + XMP + XTP  (cytosol)
   Genes: pas:Pars_2202

49. XTP pyrophosphohydrolase, EC 3.6.1.-, 3.6.1.19, 3.6.1.66
   XTP + H2O -> PPi + 2 H+ + XMP  (cytosol)
   Genes: hadh:FRZ61_49710 or gvg:HMPREF0421_20398 or cst:CLOST_0588

50. Bis(5'-Nucleosyl)-Tetraphosphatase (Asymmetrical), EC 3.6.1.17
   GppppG + H2O -> GTP + H+ + GMP  (cytosol)
   Genes: pas:Pars_2202

51. 5-carboxyamino-1-(5-phospho-D-ribosyl)imidazole carboxymutase, EC 5.4.99.18
   5'-Phosphoribosyl-4-carboxy-5-aminoimidazole -> H+ + 5-phosphoribosyl-5-carboxyaminoimidazole  (cytosol)
   Genes: gvg:HMPREF0421_20883

52. Adp-Ribose Pyrophosphatase, EC 3.6.1.-, 3.6.1.13, 3.6.1.21
   ADPribose + H2O -> AMP + 2 H+ + ribose-5-phosphate  (cytosol)
   Genes: abf:AMK58_07700

53. Gtp Diphosphokinase, EC 2.7.6.5
   ATP + GTP <-> AMP + 2 H+ + Guanosine 5'-triphosphate,3'-diphosphate  (cytosol)
   Genes: gvg:HMPREF0421_21112 or gvg:HMPREF0421_20625

54. Guanosine-5'-Triphosphate,3'-Diphosphate Pyrophosphatase, EC 3.6.1.11, 3.6.1.40
   Guanosine 5'-triphosphate,3'-diphosphate + H2O -> Guanosine 3',5'-bis(diphosphate) + Phosphate + H+  (cytosol)
   Genes: gvg:HMPREF0421_20721

55. Guanosine-3',5'-bis(diphosphate) 3'-pyrophosphohydrolase, EC 3.1.7.2
   H2O + Guanosine 3',5'-bis(diphosphate) -> PPi + GDP  (cytosol)
   Genes: gvg:HMPREF0421_20625

56. APS:ATP adenylyltransferase, EC 2.7.7.53
   ATP + APS -> Sulfate + H+ + AppppA  (cytosol)
   Genes: cef:CE0265

57. P1,P4-Bis(5'-Adenosyl)-Tetraphosphate Adenylohydrolase, EC 3.6.1.17, 3.6.1.61
   AppppA + H2O <-> ATP + AMP + H+  (cytosol)
   Genes: pas:Pars_2202

58. ADP:ATP adenylyltransferase, EC 2.7.7.53
   ATP + ADP -> Phosphate + H+ + AppppA  (cytosol)
   Genes: cef:CE0265

59. Phosphoribosylaminoimidazole-Succinocarboxamide Synthetase, EC 6.3.2.6
   ATP + L-Aspartate + 5'-Phosphoribosyl-4-carboxy-5-aminoimidazole -> ADP + Phosphate + 2 H+ + SAICAR  (cytosol)
   Genes: gvg:HMPREF0421_20873

60. 5'-Nucleotidase, EC 3.1.3.5
   H2O + AMP -> Phosphate + Adenosine  (cytosol)
   Genes: bih:BIP78_1623

61. 2'-Deoxyadenosine 5'-monophosphate phosphohydrolase, EC 3.1.3.5
   H2O + dAMP -> Deoxyadenosine + Phosphate  (cytosol)
   Genes: bih:BIP78_1623

Genes: gvg:HMPREF0421_20854, gvg:HMPREF0421_20441, syf:Synpcc7942_2454, gvh:HMPREF9231_0433, gvg:HMPREF0421_20976, gvg:HMPREF0421_20872, gvg:HMPREF0421_20721, gvg:HMPREF0421_20875, gvg:HMPREF0421_20900, gvg:HMPREF0421_21146, gvh:HMPREF9231_1032, cben:EG339_12470, cki:Calkr_2296, cmq:B840_02390, gvg:HMPREF0421_20874, gvg:HMPREF0421_21332, mev:Metev_0772, gvg:HMPREF0421_21333, gvg:HMPREF0421_20852, aba:Acid345_2395, ter:Tery_3412, arp:NIES39_A07050, teh:GKE56_07695, gvg:HMPREF0421_20760, abq:ABAZ39_06030, azt:TSH58p_03810, gak:X907_0578, rpe:RPE_1761, pmob:HG718_01310, gvg:HMPREF0421_20882, hadh:FRZ61_49710, gvg:HMPREF0421_20398, cst:CLOST_0588, prag:EKN56_03970, gvg:HMPREF0421_21262, gvg:HMPREF0421_20803, gvg:HMPREF0421_20943, pas:Pars_2202, gvg:HMPREF0421_20055, gvg:HMPREF0421_20883, clt:CM240_2724, gvh:HMPREF9231_0692, abf:AMK58_07700, gvg:HMPREF0421_20877, gvg:HMPREF0421_21112, gvg:HMPREF0421_20625, gvg:HMPREF0421_20578, gvg:HMPREF0421_20644, cef:CE0265, gvg:HMPREF0421_20910, gvg:HMPREF0421_20873, bih:BIP78_1623